AGORA2 Campylobacter jejuni subsp jejuni 2008 1025: Arginine and proline metabolism
Organism: Campylobacter jejuni subsp jejuni 2008 1025
28 reactions and 30 genes.

1. 1-Pyrroline-4-hydroxy-2-carboxylate aminohydrolase (decyclizing), EC 3.5.4.22
   1-Pyrroline-4-hydroxy-2-carboxylate + H2O + H+ <=> 2,5-Dioxopentanoate + Ammonium  (cytosol)
   Genes: CJE145_RS04985

2. 5-deoxyadenosine nuclosidase
   5-Deoxyadenosine + H2O => 5-deoxyribose + Adenine  (cytosol)

3. acetylglutamate kinase, EC 2.7.2.8
   N-acetyl-L-glutamate(2-) + ATP => N-acetyl-L-gamma-glutamyl phosphate(3-) + ADP  (cytosol)
   Genes: 889250.3.1354.peg

4. N-acetylornithine carbamoyltransferase, EC 2.1.3.9
   N(2)-acetyl-L-ornithine + Carbamoyl phosphate => N-Acetyl-L-citrulline + phosphate  (cytosol)
   Genes: CJE145_RS04870 or WP_002851237.1

5. acetylornithine transaminase, EC 2.6.1.11
   N(2)-acetyl-L-ornithine + 2-Oxoglutarate <=> 2-acetamido-5-oxopentanoate + L-glutamate  (cytosol)
   Genes: 889250.3.1355_7.peg

6. glutamate 5-kinase, EC 2.7.2.11
   ATP + L-glutamate => ADP + L-Glutamate 5-phosphate  (cytosol)
   Genes: 889250.3.873.peg

7. Glutamate-5-semialdehyde dehydrogenase, reversible, EC 1.2.1.41
   L-Glutamate 5-phosphate + H+ + NADPH <=> L-Glutamate 5-semialdehyde + NADP+ + phosphate  (cytosol)
   Genes: 889250.3.966.peg

8. Adenosylmethionine Decarboxylase, EC 4.1.1.50
   S-Adenosyl-L-methionine + H+ => S-Adenosylmethioninamine + CO2  (cytosol)

9. allophanate hydrolase, EC 3.5.1.54
   Allophanate + H2O + 3 H+ => 2 CO2 + 2 Ammonium  (cytosol)
   Genes: (WP_002858255.1 or WP_002851148.1) or (CJE145_RS05480 and CJE145_RS05485)

10. amidase, EC 3.5.1.4
   4-Guanidinobutanamide + H2O => 4-Guanidinobutanoate + Ammonium  (cytosol)
   Genes: CJE145_RS02565

11. L-Arginine:glycine amidinotransferase
   4-Aminobutanoate + L-arginine <=> 4-Guanidinobutanoate + Ornithine  (cytosol)
   Genes: WP_002874134.1 or CJE145_RS07610

12. amidase, EC 3.5.1.4
   H2O + 2-Phenylacetamide => Ammonium + phenylacetate  (cytosol)
   Genes: CJE145_RS02565

13. amidase, EC 3.5.1.4
   Acetamide + H2O => Acetate + Ammonium  (cytosol)
   Genes: CJE145_RS02565

14. amidase, EC 3.5.1.4
   Acrylamide + H2O => acrylate + Ammonium  (cytosol)
   Genes: CJE145_RS02565

15. arginine decarboxylase, EC 4.1.1.19
   L-arginine + H+ => agmatinium(2+) + CO2  (cytosol)
   Genes: WP_032599057.1 or CJE145_RS02245

16. Agmantine deiminase, EC 3.5.3.12
   agmatinium(2+) + H2O => N-Carbamoylputrescine + Ammonium  (cytosol)
   Genes: CJE145_RS02555

17. Creatinine iminohydrolase
   creatinine + H2O + H+ <=> N-Methylhydantoin + Ammonium  (cytosol)
   Genes: CJE145_RS03875 or CJE145_RS06120 or WP_002853056.1

18. L-Erythro-4-Hydroxyglutamate:2-Oxoglutarate Aminotransferase, EC 2.6.1.1
   2-Oxoglutarate + erythro-4-hydroxy-L-glutamate(1-) => 4-hydroxy-2-oxoglutarate(2-) + L-glutamate  (cytosol)
   Genes: CJE145_RS02235 or CJE145_RS01555 or WP_002852601.1

19. gamma-glutamyl-gamma aminobutyric acid dehydrogenase, EC 1.2.1.-
   gamma-glutamyl-gamma-butyraldehyde + H2O + NADP+ <=> gamma-glutamyl-gamma aminobutyric acid + 2 H+ + NADPH  (cytosol)
   Genes: CJE145_RS05980 or WP_002890030.1

20. Gamma-glutamyl-gamma aminobutyric acid dehydrogenase, NAD, EC 1.2.1.-
   gamma-glutamyl-gamma-butyraldehyde + H2O + NAD+ <=> gamma-glutamyl-gamma aminobutyric acid + 2 H+ + NADH  (cytosol)
   Genes: WP_002890030.1 or CJE145_RS05980

21. Glutathionylspermidine synthetase, EC 6.3.1.8
   ATP + Reduced glutathione + Spermidine => ADP + Glutathionylspermidine + H+ + phosphate  (cytosol)
   Genes: WP_002858689.1

22. methylthioadenosine nucleosidase, EC 3.2.2.16
   5-Methylthioadenosine + H2O => 5-Methylthio-D-ribose + Adenine  (cytosol)

23. L-ProlineNADP+ 5-oxidoreductase, EC 1.5.1.2
   NADP+ + L-proline <=> 1-Pyrroline-5-carboxylate + 2 H+ + NADPH  (cytosol)
   Genes: CJE145_RS05730 or WP_002864259.1

24. L-ProlineNAD+ 5-Oxidoreductase, EC 1.5.1.2, 1.5.99.8
   NAD+ + L-proline => 1-Pyrroline-5-carboxylate + 2 H+ + NADH  (cytosol)
   Genes: CJE145_RS05730 or WP_002864259.1

25. Proline Dehydrogenase, EC 1.5.-.-, 1.5.99.8
   FAD + L-proline => 1-Pyrroline-5-carboxylate + FADH2 + H+  (cytosol)
   Genes: CJE145_RS02750

26. Proline dehydrogenase (trans-4-Hydroxy-L-proline), EC 1.5.99.8
   trans-4-hydroxy-L-proline + FAD <=> L-1-Pyrroline-3-hydroxy-5-carboxylate + FADH2 + H+  (cytosol)
   Genes: CJE145_RS02750

27. Spermidine:putrescine 4-aminobutyltransferase
   Putrescine + Spermidine <=> trimethylenediaminium + Homospermidine  (cytosol)
   Genes: WP_002890435.1

28. urease, EC 3.5.1.5
   H2O + 2 H+ + Urea => CO2 + 2 Ammonium  (cytosol)
   Genes: CJE145_RS02565